Cyanoamino acid metabolism - Neorhizobium sp. NCHU2750
KEGG pathway nen00460
Organism: Neorhizobium sp. NCHU2750 (Prokaryotes > Bacteria > Alphaproteobacteria > Neorhizobium)
Genes are placed on KEGG's reference pathway by orthology. The organism may not use every step.
Class: Metabolism > Metabolism of other amino acids

Reactions:
* 3-Cyano-L-alanine => gamma-Glutamyl-beta-cyanoalanine. 3-Cyano-L-alanine + L-Glutamate <=> gamma-Glutamyl-beta-cyanoalanine + H2O (R03970, EC 2.3.2.2). Catalysed by gamma-glutamyltranspeptidase / glutathione hydrolase: ggt (NCHU2750_45560), ggt (NCHU2750_15070), ggt (NCHU2750_11430), ggt (NCHU2750_42960).
* 3-Aminopropiononitrile => gamma-Glutamyl-beta-aminopropiononitrile. 3-Aminopropiononitrile + L-Glutamate <=> gamma-Glutamyl-beta-aminopropiononitrile + H2O (R03971, EC 2.3.2.2). Catalysed by gamma-glutamyltranspeptidase / glutathione hydrolase: ggt.
* Dhurrin => (S)-4-Hydroxymandelonitrile. Dhurrin + H2O <=> (S)-4-Hydroxymandelonitrile + beta-D-Glucose (R10035, EC 3.2.1.21). Catalysed by beta-glucosidase: bglX (NCHU2750_50360); beta-glucosidase: bglB (NCHU2750_29230).
* Glycine <=> L-Serine. 5,10-Methylenetetrahydrofolate + Glycine + H2O <=> Tetrahydrofolate + L-Serine (R00945, EC 2.1.2.1). Catalysed by glycine hydroxymethyltransferase: glyA (NCHU2750_51060), glyA (NCHU2750_10970), glyA (NCHU2750_32030).
* Prunasin => Mandelonitrile. Prunasin + H2O <=> Mandelonitrile + D-Glucose (R02558, EC 3.2.1.21). Catalysed by beta-glucosidase: bglX; beta-glucosidase: bglB.
* Amygdalin => Prunasin. Prunasin + D-Glucose <=> Amygdalin + H2O (R02985, EC 3.2.1.21). Catalysed by beta-glucosidase: bglX; beta-glucosidase: bglB.
* Lotaustralin => (2R)-2-Hydroxy-2-methylbutanenitrile. Lotaustralin + H2O <=> (2R)-2-Hydroxy-2-methylbutanenitrile + beta-D-Glucose (R10039, EC 3.2.1.21). Catalysed by beta-glucosidase: bglX; beta-glucosidase: bglB.
* Linamarin => Acetone cyanohydrin. Linamarin + H2O <=> Acetone cyanohydrin + beta-D-Glucose (R10040, EC 3.2.1.21). Catalysed by beta-glucosidase: bglX; beta-glucosidase: bglB.

Compounds on the reference map, across all species:
Ammonia; Glycine; L-Aspartate; L-Serine; L-Phenylalanine; L-Tyrosine; L-Cysteine; L-Asparagine; L-Valine; Glutamate; L-Isoleucine; Formamide; Mandelonitrile; Prunasin; Hydrogen cyanide; Alanine; Linamarin; 3-Cyano-L-alanine; Acetone cyanohydrin; N-Hydroxy-L-tyrosine; (E)-2-Methylpropanal oxime; (S)-4-Hydroxymandelonitrile; (E)-4-Hydroxyphenylacetaldoxime; Dhurrin; 3-Aminopropiononitrile; gamma-Glutamyl-beta-cyanoalanine; alpha-Aminopropiononitrile; gamma-Amino-gamma-cyanobutanoate; gamma-Glutamyl-beta-aminopropiononitrile; Amygdalin; Lotaustralin; N,N-Dihydroxy-L-tyrosine; Phenylacetonitrile; (Z)-Phenylacetaldehyde oxime; (2R)-2-Hydroxy-2-methylbutanenitrile; (E)-2-Methylbutanal oxime; N-Hydroxy-L-phenylalanine; (E)-Phenylacetaldoxime; N,N-Dihydroxy-L-phenylalanine; N-Hydroxy-L-isoleucine; N,N-Dihydroxy-L-isoleucine; (Z)-2-Methylbutanal oxime; N-Hydroxy-L-valine; N,N-Dihydroxy-L-valine; (Z)-2-Methylpropanal oxime

Related pathways:
* Alanine, aspartate and glutamate metabolism; Glycine, serine and threonine metabolism; Cysteine and methionine metabolism; Valine, leucine and isoleucine biosynthesis; Tyrosine metabolism; Phenylalanine metabolism; beta-Alanine metabolism; Selenocompound metabolism; D-Amino acid metabolism; Glutathione metabolism; Nitrogen metabolism
